Cardiolipin Biosynthesis CL(12:0/15:0/a-21:0/i-24:0) (PW266685)

Organism: Mus musculus
Category: Metabolic
Propagated by homology from PW192193

Description:
Cardiolipin (CL) is an important component of the inner mitochondrial membrane where it constitutes about 20% of the total lipid composition. It is essential for the optimal function of numerous enzymes that are involved in mitochondrial energy metabolism (Wikipedia). Cardiolipin biosynthesis occurs mainly in the mitochondria, but there also exists an alternative synthesis route for CDP-diacylglycerol that takes place in the endoplasmic reticulum. This second route may supplement this pathway. All membrane-localized enzymes are coloured dark green in the image. First, dihydroxyacetone phosphate (or glycerone phosphate) from glycolysis is used by the cytosolic enzyme glycerol-3-phosphate dehydrogenase [NAD(+)] to synthesize sn-glycerol 3-phosphate. Second, the mitochondrial outer membrane enzyme glycerol-3-phosphate acyltransferase esterifies an acyl-group to the sn-1 position of sn-glycerol 3-phosphate to form 1-acyl-sn-glycerol 3-phosphate (lysophosphatidic acid or LPA). Third, the enzyme 1-acyl-sn-glycerol-3-phosphate acyltransferase converts LPA into phosphatidic acid (PA or 1,2-diacyl-sn-glycerol 3-phosphate) by esterifying an acyl-group to the sn-2 position of the glycerol backbone. PA is then transferred to the inner mitochondrial membrane to continue cardiolipin synthesis. Fourth, magnesium-dependent phosphatidate cytidylyltransferase catalyzes the conversion of PA into CDP-diacylglycerol. Fifth, CDP-diacylglycerol--glycerol-3-phosphate 3-phosphatidyltransferase synthesizes phosphatidylglycerophosphate (PGP). Sixth, phosphatidylglycerophosphatase and protein-tyrosine phosphatase dephosphorylates PGP to form phosphatidylglycerol (PG). Last, cardiolipin synthase catalyzes the synthesis of cardiolipin by transferring a phosphatidyl group from a second CDP-diacylglycerol to PG. It requires a divalent metal cation cofactor.

Reactions among these elements:
1. Dihydroxyacetone phosphate + NADH => Glycerol 3-phosphate + NAD; catalysed by Glycerol-3-phosphate dehydrogenase [NAD(+)], cytoplasmic (Gpd1)
2. Lauroyl-CoA + Glycerol 3-phosphate => Coenzyme A + LysoPA(12:0/0:0); catalysed by Glycerol-3-phosphate acyltransferase (Gpam), glycerol-3-phosphate acyltransferase

Proteins:
Glycerol-3-phosphate dehydrogenase [NAD(+)], cytoplasmic (Gpd1, P13707); Glycerol-3-phosphate dehydrogenase [NAD(+)], cytoplasmic (Gpd1, Q5DTS5); 1-Acyl-sn-glycerol-3-phosphate acyltransferase epsilon (Agpat5, Q9D1E8); 1-acyl-sn-glycerol-3-phosphate acyltransferase epsilon (Agpat5, Q8CGN6); Phosphatidate cytidylyltransferase 2 (Cds2, Q99L43); Phosphatidate cytidylyltransferase 2 (Cds2, Q6NSU1); CDP-diacylglycerol--glycerol-3-phosphate 3-phosphatidyltransferase, mitochondrial (Pgs1, Q8BHF7); CDP-diacylglycerol--glycerol-3-phosphate 3-phosphatidyltransferase, mitochondrial (Pgs1, Q8R4R7); Phosphatidylglycerophosphatase and protein-tyrosine phosphatase 1 (Ptpmt1, Q66GT5); Phosphatidylglycerophosphatase and protein-tyrosine phosphatase 1 (Ptpmt1, Q9D622); Glycerol-3-phosphate acyltransferase; Cardiolipin synthase

Genes in the diagram:
Gpam, Crls1

Metabolites:
CDP-DG(12:0/15:0); CDP-DG(a-21:0/i-24:0); Coenzyme A; Cytidine monophosphate; Cytidine triphosphate; Dihydroxyacetone phosphate; Glycerol 3-phosphate; Hydrogen Ion; Lauroyl-CoA; LysoPA(12:0/0:0); NAD; NADH; PA(12:0/15:0); Pentadecanoyl-CoA; PG(16:0/16:0); PGP(12:0/15:0); Phosphate; Pyrophosphate; Water